Glycerolipid metabolism in an organism or community that the file does not name (part 3 of 3)
Subsystem of universal_model_io (krotlkpt/D_glgC_FBA), a genome-scale metabolic model of an organism or community that the file does not name. It holds 375 reactions.
The model file names no subsystems; reactions are grouped by the subsystem or pathway that their identifiers have in BiGG, VMH, KEGG or MetaCyc, so a group may be only a fragment of its pathway.

reaction | equation | compartment | EC | gene rule | PMID
DGTSD5DS18111Z1835Z9Z12Z: Delta5 desaturase (18:1(11Z)/18:3(5Z,9Z,12Z)) (DGTS) | Diacylglyceryl-N,N,N-trimethylhomoserine (18:1(11Z)/18:2(9Z,12Z)) + 2 NADH + O2 → Diacylglyceryl-N,N,N-trimethylhomoserine (18:1(11Z)/18:3(5Z,9Z,12Z)) + 2 H2O + 2 NAD+ | cytosol | - | - | -
DGTSDS18111Z1845Z9Z12Z15Z: Linoleate desaturase (18:1(11Z)/18:4(5Z,9Z,12Z,15Z)) (DGTS) | Diacylglyceryl-N,N,N-trimethylhomoserine (18:1(11Z)/18:3(5Z,9Z,12Z)) + 2 NADH + O2 → Diacylglyceryl-N,N,N-trimethylhomoserine (18:1(11Z)/18:4(5Z,9Z,12Z,15Z)) + 2 H2O + 2 NAD+ | cytosol | - | - | -
DAGAH18111Z1819Z: 1,2-diacyl-sn-glycerol acylhydrolase (18:1(11Z)/18:1(9Z)) | 1,2-Diacyl-sn-glycerol (1-(11Z)-octadecenoyl,2-(9Z)-octadecenoyl, 18:1(11Z)/18:1(9Z)) + H2O → H+ + 1-monoacylglycerol (18:1(11Z)) + Octadecenoate (18:1(9Z)) | cytosol | - | - | -
MAGAH18111Z: 1-acylglycerol acylhydrolase (18:1(11Z)) | H2O + 1-monoacylglycerol (18:1(11Z)) → Glycerol + H+ + Octadecenoate (n-C18:1) | cytosol | - | - | -
FACOAL18111Z: Long-chain acyl-CoA synthetase (18:1(11Z)) | ATP C10H12N5O13P3 + CoA + Octadecenoate (n-C18:1) → AMP C10H12N5O7P + (11Z)-octadecenoyl-coa + Diphosphate | cytosol | - | - | -
G3PAT181_1: Glycerol-3-phosphate: acyl-coa acyltransferase (18:1(11Z)) | Glycerol 3-phosphate + (11Z)-octadecenoyl-coa → 1-octadec-11-enoyl-sn-glycerol 3-phosphate + CoA | cytosol | - | - | -
ACOADAGAT1601819Z18111Z: Acyl-CoA: diacylglycerol acyltransferase (18:1(11Z)) | 1,2-Diacyl-sn-glycerol (1-hexadecanoyl,2-(9Z)-octadecenoyl, 16:0/18:1(9Z)) + (11Z)-octadecenoyl-coa → CoA + Triacylglycerol (16:0/18:1(9Z)/18:1(11Z)) | cytosol | - | - | -
ACOADAGAT18111Z18111Z18111Z: Acyl-CoA: diacylglycerol acyltransferase (18:1(11Z)) | 1,2-Diacyl-sn-glycerol (1,2-di-(11Z)-octadecenoyl, 18:1(11Z)/18:1(11Z)) + (11Z)-octadecenoyl-coa → CoA + Triacylglycerol (18:1(11Z)/18:1(11Z)/18:1(11Z)) | cytosol | - | - | -
TAGAH18111Z18111Z18111Z: Triacylglycerol acylhydrolase (18:1(11Z)/18:1(11Z)/18:1(11Z)) | H2O + Triacylglycerol (18:1(11Z)/18:1(11Z)/18:1(11Z)) → 1,2-Diacyl-sn-glycerol (1,2-di-(11Z)-octadecenoyl, 18:1(11Z)/18:1(11Z)) + H+ + Octadecenoate (n-C18:1) | cytosol | - | - | -
ACOADAGAT18111Z18111Z1835Z9Z12Z: Acyl-CoA: diacylglycerol acyltransferase (18:3(5Z,9Z,12Z)) | 1,2-Diacyl-sn-glycerol (1,2-di-(11Z)-octadecenoyl, 18:1(11Z)/18:1(11Z)) + Pinolenyl-coa → CoA + Triacylglycerol (18:1(11Z)/18:1(11Z)/18:3(5Z,9Z,12Z)) | cytosol | - | - | -
TAGAH18111Z18111Z1835Z9Z12Z: Triacylglycerol acylhydrolase (18:1(11Z)/18:1(11Z)/18:3(5Z,9Z,12Z)) | H2O + Triacylglycerol (18:1(11Z)/18:1(11Z)/18:3(5Z,9Z,12Z)) → 1,2-Diacyl-sn-glycerol (1,2-di-(11Z)-octadecenoyl, 18:1(11Z)/18:1(11Z)) + H+ + Pinolenic acid (18:3(5Z,9Z,12Z)) | cytosol | - | - | -
DAGAH18111Z18111Z: 1,2-diacyl-sn-glycerol acylhydrolase (18:1(11Z)/18:1(11Z)) | 1,2-Diacyl-sn-glycerol (1,2-di-(11Z)-octadecenoyl, 18:1(11Z)/18:1(11Z)) + H2O → H+ + 1-monoacylglycerol (18:1(11Z)) + Octadecenoate (n-C18:1) | cytosol | - | - | -
PLDAGAT18111Z18111Z1601: Phospholipid: diacylglycerol acyltransferase (16:0) | 1,2-Diacyl-sn-glycerol (1,2-di-(11Z)-octadecenoyl, 18:1(11Z)/18:1(11Z)) + 1-(11Z)-octadecenoyl,2-hexadecanoyl-sn-glycerol 3-phosphate → 1-octadec-11-enoyl-sn-glycerol 3-phosphate + Triacylglycerol (18:1(11Z)/18:1(11Z)/16:0) | cytosol | - | - | -
PLDAGAT18111Z18111Z1602: Phospholipid: diacylglycerol acyltransferase (16:0) | 1,2-Diacyl-sn-glycerol (1,2-di-(11Z)-octadecenoyl, 18:1(11Z)/18:1(11Z)) + 1-(9Z)-octadecenoyl,2-hexadecanoyl-sn-glycerol 3-phosphate → 1-octadec-9-enoyl-sn-glycerol 3-phosphate + Triacylglycerol (18:1(11Z)/18:1(11Z)/16:0) | cytosol | - | - | -
PLDAGAT18111Z18111Z18111Z1: Phospholipid: diacylglycerol acyltransferase (18:1(11Z)) | 1,2-Diacyl-sn-glycerol (1,2-di-(11Z)-octadecenoyl, 18:1(11Z)/18:1(11Z)) + 1-hexadecanoyl,2-(11Z)-octadecenoyl-sn-glycerol 3-phosphate → 1-hexadecanoyl-sn-glycerol 3-phosphate + Triacylglycerol (18:1(11Z)/18:1(11Z)/18:1(11Z)) | cytosol | - | - | -
PLDAGAT18111Z18111Z18111Z2: Phospholipid: diacylglycerol acyltransferase (18:1(11Z)) | 1,2-Diacyl-sn-glycerol (1,2-di-(11Z)-octadecenoyl, 18:1(11Z)/18:1(11Z)) + 1-(11Z)-octadecenoyl,2-(11Z)-octadecenoyl-sn-glycerol 3-phosphate → 1-octadec-11-enoyl-sn-glycerol 3-phosphate + Triacylglycerol (18:1(11Z)/18:1(11Z)/18:1(11Z)) | cytosol | - | - | -
PLDAGAT18111Z18111Z18111Z3: Phospholipid: diacylglycerol acyltransferase (18:1(11Z)) | 1,2-Diacyl-sn-glycerol (1,2-di-(11Z)-octadecenoyl, 18:1(11Z)/18:1(11Z)) + 1-(9Z)-octadecenoyl,2-(11Z)-octadecenoyl-sn-glycerol 3-phosphate → 1-octadec-9-enoyl-sn-glycerol 3-phosphate + Triacylglycerol (18:1(11Z)/18:1(11Z)/18:1(11Z)) | cytosol | - | - | -
PLDAGAT18111Z18111Z1819Z1: Phospholipid: diacylglycerol acyltransferase (18:1(9Z)) | 1,2-Diacyl-sn-glycerol (1,2-di-(11Z)-octadecenoyl, 18:1(11Z)/18:1(11Z)) + 1-hexadecanoyl,2-(9Z)-octadecenoyl-sn-glycerol 3-phosphate → 1-hexadecanoyl-sn-glycerol 3-phosphate + Triacylglycerol (18:1(11Z)/18:1(11Z)/18:1(9Z)) | cytosol | - | - | -
PLDAGAT18111Z18111Z1819Z2: Phospholipid: diacylglycerol acyltransferase (18:1(9Z)) | 1,2-Diacyl-sn-glycerol (1,2-di-(11Z)-octadecenoyl, 18:1(11Z)/18:1(11Z)) + 1-octadecanoyl,2-(9Z)-octadecenoyl-sn-glycerol 3-phosphate → 1-octadecanoyl-sn-glycerol 3-phosphate + Triacylglycerol (18:1(11Z)/18:1(11Z)/18:1(9Z)) | cytosol | - | - | -
AGPATCOA1801819Z: 1-octadecanoyl-sn-glycerol 3-phosphate O-acyltransferase ((9Z)-C18:1) (CoA substrate) | 1-octadecanoyl-sn-glycerol 3-phosphate + (9Z)-octadecenoyl-coa → CoA + 1-octadecanoyl,2-(9Z)-octadecenoyl-sn-glycerol 3-phosphate | cytosol | - | - | -
PLDAGAT16018111Z1819Z2: Phospholipid: diacylglycerol acyltransferase (18:1(9Z)) | 1,2-Diacyl-sn-glycerol (1-hexadecanoyl,2-(11Z)-octadecenoyl, 16:0/18:1(11Z)) + 1-octadecanoyl,2-(9Z)-octadecenoyl-sn-glycerol 3-phosphate → 1-octadecanoyl-sn-glycerol 3-phosphate + Triacylglycerol (16:0/18:1(11Z)/18:1(9Z)) | cytosol | - | - | -
PLDAGAT1801819Z1819Z2: Phospholipid: diacylglycerol acyltransferase (18:1(9Z)) | 1,2-Diacyl-sn-glycerol (1-octadecanoyl,2-(9Z)-octadecenoyl, 18:0/18:1(9Z)) + 1-octadecanoyl,2-(9Z)-octadecenoyl-sn-glycerol 3-phosphate → 1-octadecanoyl-sn-glycerol 3-phosphate + Triacylglycerol (18:0/18:1(9Z)/18:1(9Z)) | cytosol | - | - | -
PAPA1801819Z: Phosphatidate phosphatase (18:0/18:1(9Z)) | H2O + 1-octadecanoyl,2-(9Z)-octadecenoyl-sn-glycerol 3-phosphate → 1,2-Diacyl-sn-glycerol (1-octadecanoyl,2-(9Z)-octadecenoyl, 18:0/18:1(9Z)) + Phosphate | cytosol | - | - | -
ACOADAGAT1801819Z180: Acyl-CoA: diacylglycerol acyltransferase (18:0) | 1,2-Diacyl-sn-glycerol (1-octadecanoyl,2-(9Z)-octadecenoyl, 18:0/18:1(9Z)) + Octadecanoyl-coa → CoA + Triacylglycerol (18:0/18:1(9Z)/18:0) | cytosol | - | - | -
TAGAH1801819Z180: Triacylglycerol acylhydrolase (18:0/18:1(9Z)/18:0) | H2O + Triacylglycerol (18:0/18:1(9Z)/18:0) → 1,2-Diacyl-sn-glycerol (1-octadecanoyl,2-(9Z)-octadecenoyl, 18:0/18:1(9Z)) + H+ + Octadecanoate (n-C18:0) | cytosol | - | - | -
DAGK1801819Z: Diacylglycerol kinase (18:0/18:1(9Z)) | 1,2-Diacyl-sn-glycerol (1-octadecanoyl,2-(9Z)-octadecenoyl, 18:0/18:1(9Z)) + ATP C10H12N5O13P3 → ADP C10H12N5O10P2 + H+ + 1-octadecanoyl,2-(9Z)-octadecenoyl-sn-glycerol 3-phosphate | cytosol | - | - | -
PLDAGAT1601819Z1819Z2: Phospholipid: diacylglycerol acyltransferase (18:1(9Z)) | 1,2-Diacyl-sn-glycerol (1-hexadecanoyl,2-(9Z)-octadecenoyl, 16:0/18:1(9Z)) + 1-octadecanoyl,2-(9Z)-octadecenoyl-sn-glycerol 3-phosphate → 1-octadecanoyl-sn-glycerol 3-phosphate + Triacylglycerol (16:0/18:1(9Z)/18:1(9Z)) | cytosol | - | - | -
PLDAGAT18111Z1819Z1819Z2: Phospholipid: diacylglycerol acyltransferase (18:1(9Z)) | 1,2-Diacyl-sn-glycerol (1-(11Z)-octadecenoyl,2-(9Z)-octadecenoyl, 18:1(11Z)/18:1(9Z)) + 1-octadecanoyl,2-(9Z)-octadecenoyl-sn-glycerol 3-phosphate → 1-octadecanoyl-sn-glycerol 3-phosphate + Triacylglycerol (18:1(11Z)/18:1(9Z)/18:1(9Z)) | cytosol | - | - | -
PLDAGAT1819Z18111Z1819Z2: Phospholipid: diacylglycerol acyltransferase (18:1(9Z)) | 1,2-Diacyl-sn-glycerol (1-(9Z)-octadecenoyl,2-(11Z)-octadecenoyl, 18:1(9Z)/18:1(11Z)) + 1-octadecanoyl,2-(9Z)-octadecenoyl-sn-glycerol 3-phosphate → 1-octadecanoyl-sn-glycerol 3-phosphate + Triacylglycerol (18:1(9Z)/18:1(11Z)/18:1(9Z)) | cytosol | - | - | -
PLDAGAT1819Z1819Z1819Z2: Phospholipid: diacylglycerol acyltransferase (18:1(9Z)) | 1,2-Diacyl-sn-glycerol (1,2-di-(9Z)-octadecenoyl, 18:1(9Z)/18:1(9Z)) + 1-octadecanoyl,2-(9Z)-octadecenoyl-sn-glycerol 3-phosphate → 1-octadecanoyl-sn-glycerol 3-phosphate + Triacylglycerol (18:1(9Z)/18:1(9Z)/18:1(9Z)) | cytosol | - | - | -
PLDAGAT1801819Z1601: Phospholipid: diacylglycerol acyltransferase (16:0) | 1,2-Diacyl-sn-glycerol (1-octadecanoyl,2-(9Z)-octadecenoyl, 18:0/18:1(9Z)) + 1-(11Z)-octadecenoyl,2-hexadecanoyl-sn-glycerol 3-phosphate → 1-octadec-11-enoyl-sn-glycerol 3-phosphate + Triacylglycerol (18:0/18:1(9Z)/16:0) | cytosol | - | - | -
PLDAGAT1801819Z1602: Phospholipid: diacylglycerol acyltransferase (16:0) | 1,2-Diacyl-sn-glycerol (1-octadecanoyl,2-(9Z)-octadecenoyl, 18:0/18:1(9Z)) + 1-(9Z)-octadecenoyl,2-hexadecanoyl-sn-glycerol 3-phosphate → 1-octadec-9-enoyl-sn-glycerol 3-phosphate + Triacylglycerol (18:0/18:1(9Z)/16:0) | cytosol | - | - | -
PLDAGAT1801819Z18111Z1: Phospholipid: diacylglycerol acyltransferase (18:1(11Z)) | 1,2-Diacyl-sn-glycerol (1-octadecanoyl,2-(9Z)-octadecenoyl, 18:0/18:1(9Z)) + 1-hexadecanoyl,2-(11Z)-octadecenoyl-sn-glycerol 3-phosphate → 1-hexadecanoyl-sn-glycerol 3-phosphate + Triacylglycerol (18:0/18:1(9Z)/18:1(11Z)) | cytosol | - | - | -
PLDAGAT1801819Z18111Z2: Phospholipid: diacylglycerol acyltransferase (18:1(11Z)) | 1,2-Diacyl-sn-glycerol (1-octadecanoyl,2-(9Z)-octadecenoyl, 18:0/18:1(9Z)) + 1-(11Z)-octadecenoyl,2-(11Z)-octadecenoyl-sn-glycerol 3-phosphate → 1-octadec-11-enoyl-sn-glycerol 3-phosphate + Triacylglycerol (18:0/18:1(9Z)/18:1(11Z)) | cytosol | - | - | -
PLDAGAT1801819Z18111Z3: Phospholipid: diacylglycerol acyltransferase (18:1(11Z)) | 1,2-Diacyl-sn-glycerol (1-octadecanoyl,2-(9Z)-octadecenoyl, 18:0/18:1(9Z)) + 1-(9Z)-octadecenoyl,2-(11Z)-octadecenoyl-sn-glycerol 3-phosphate → 1-octadec-9-enoyl-sn-glycerol 3-phosphate + Triacylglycerol (18:0/18:1(9Z)/18:1(11Z)) | cytosol | - | - | -
PLDAGAT1801819Z1819Z1: Phospholipid: diacylglycerol acyltransferase (18:1(9Z)) | 1,2-Diacyl-sn-glycerol (1-octadecanoyl,2-(9Z)-octadecenoyl, 18:0/18:1(9Z)) + 1-hexadecanoyl,2-(9Z)-octadecenoyl-sn-glycerol 3-phosphate → 1-hexadecanoyl-sn-glycerol 3-phosphate + Triacylglycerol (18:0/18:1(9Z)/18:1(9Z)) | cytosol | - | - | -
PLDAGAT1801819Z1819Z3: Phospholipid: diacylglycerol acyltransferase (18:1(9Z)) | 1,2-Diacyl-sn-glycerol (1-octadecanoyl,2-(9Z)-octadecenoyl, 18:0/18:1(9Z)) + 1-(11Z)-octadecenoyl,2-(9Z)-octadecenoyl-sn-glycerol 3-phosphate → 1-octadec-11-enoyl-sn-glycerol 3-phosphate + Triacylglycerol (18:0/18:1(9Z)/18:1(9Z)) | cytosol | - | - | -
PLDAGAT18111Z18111Z1819Z4: Phospholipid: diacylglycerol acyltransferase (18:1(9Z)) | 1,2-Diacyl-sn-glycerol (1,2-di-(11Z)-octadecenoyl, 18:1(11Z)/18:1(11Z)) + 1,2-di-(9Z)-octadecenoyl-sn-glycerol 3-phosphate → 1-octadec-9-enoyl-sn-glycerol 3-phosphate + Triacylglycerol (18:1(11Z)/18:1(11Z)/18:1(9Z)) | cytosol | - | - | -
ACOADAGAT1819Z18111Z18111Z: Acyl-CoA: diacylglycerol acyltransferase (18:1(11Z)) | 1,2-Diacyl-sn-glycerol (1-(9Z)-octadecenoyl,2-(11Z)-octadecenoyl, 18:1(9Z)/18:1(11Z)) + (11Z)-octadecenoyl-coa → CoA + Triacylglycerol (18:1(9Z)/18:1(11Z)/18:1(11Z)) | cytosol | - | - | -
TAGAH1819Z18111Z18111Z: Triacylglycerol acylhydrolase (18:1(9Z)/18:1(11Z)/18:1(11Z)) | H2O + Triacylglycerol (18:1(9Z)/18:1(11Z)/18:1(11Z)) → 1,2-Diacyl-sn-glycerol (1-(9Z)-octadecenoyl,2-(11Z)-octadecenoyl, 18:1(9Z)/18:1(11Z)) + H+ + Octadecenoate (n-C18:1) | cytosol | - | - | -
DAGK1819Z18111Z: Diacylglycerol kinase (18:1(9Z)/18:1(11Z)) | 1,2-Diacyl-sn-glycerol (1-(9Z)-octadecenoyl,2-(11Z)-octadecenoyl, 18:1(9Z)/18:1(11Z)) + ATP C10H12N5O13P3 → ADP C10H12N5O10P2 + H+ + 1-(9Z)-octadecenoyl,2-(11Z)-octadecenoyl-sn-glycerol 3-phosphate | cytosol | - | - | -
PLDAGAT1819Z18111Z18111Z3: Phospholipid: diacylglycerol acyltransferase (18:1(11Z)) | 1,2-Diacyl-sn-glycerol (1-(9Z)-octadecenoyl,2-(11Z)-octadecenoyl, 18:1(9Z)/18:1(11Z)) + 1-(9Z)-octadecenoyl,2-(11Z)-octadecenoyl-sn-glycerol 3-phosphate → 1-octadec-9-enoyl-sn-glycerol 3-phosphate + Triacylglycerol (18:1(9Z)/18:1(11Z)/18:1(11Z)) | cytosol | - | - | -
PAPA1819Z18111Z: Phosphatidate phosphatase (18:1(9Z)/18:1(11Z)) | H2O + 1-(9Z)-octadecenoyl,2-(11Z)-octadecenoyl-sn-glycerol 3-phosphate → 1,2-Diacyl-sn-glycerol (1-(9Z)-octadecenoyl,2-(11Z)-octadecenoyl, 18:1(9Z)/18:1(11Z)) + Phosphate | cytosol | - | - | -
PLDAGAT1819Z18111Z1601: Phospholipid: diacylglycerol acyltransferase (16:0) | 1,2-Diacyl-sn-glycerol (1-(9Z)-octadecenoyl,2-(11Z)-octadecenoyl, 18:1(9Z)/18:1(11Z)) + 1-(11Z)-octadecenoyl,2-hexadecanoyl-sn-glycerol 3-phosphate → 1-octadec-11-enoyl-sn-glycerol 3-phosphate + Triacylglycerol (18:1(9Z)/18:1(11Z)/16:0) | cytosol | - | - | -
TAGAH1819Z18111Z160: Triacylglycerol acylhydrolase (18:1(9Z)/18:1(11Z)/16:0) | H2O + Triacylglycerol (18:1(9Z)/18:1(11Z)/16:0) → 1,2-Diacyl-sn-glycerol (1-(9Z)-octadecenoyl,2-(11Z)-octadecenoyl, 18:1(9Z)/18:1(11Z)) + H+ + Hexadecanoate (n-C16:0) | cytosol | - | - | -
PLDAGAT1819Z18111Z1602: Phospholipid: diacylglycerol acyltransferase (16:0) | 1,2-Diacyl-sn-glycerol (1-(9Z)-octadecenoyl,2-(11Z)-octadecenoyl, 18:1(9Z)/18:1(11Z)) + 1-(9Z)-octadecenoyl,2-hexadecanoyl-sn-glycerol 3-phosphate → 1-octadec-9-enoyl-sn-glycerol 3-phosphate + Triacylglycerol (18:1(9Z)/18:1(11Z)/16:0) | cytosol | - | - | -
PLDAGAT1819Z18111Z18111Z1: Phospholipid: diacylglycerol acyltransferase (18:1(11Z)) | 1,2-Diacyl-sn-glycerol (1-(9Z)-octadecenoyl,2-(11Z)-octadecenoyl, 18:1(9Z)/18:1(11Z)) + 1-hexadecanoyl,2-(11Z)-octadecenoyl-sn-glycerol 3-phosphate → 1-hexadecanoyl-sn-glycerol 3-phosphate + Triacylglycerol (18:1(9Z)/18:1(11Z)/18:1(11Z)) | cytosol | - | - | -
ACOADAGAT1819Z18111Z160: Acyl-CoA: diacylglycerol acyltransferase (16:0) | 1,2-Diacyl-sn-glycerol (1-(9Z)-octadecenoyl,2-(11Z)-octadecenoyl, 18:1(9Z)/18:1(11Z)) + Palmitoyl-CoA (n-C16:0CoA) → CoA + Triacylglycerol (18:1(9Z)/18:1(11Z)/16:0) | cytosol | - | - | -
ACOADAGAT1819Z18111Z1819Z: Acyl-CoA: diacylglycerol acyltransferase (18:1(9Z)) | 1,2-Diacyl-sn-glycerol (1-(9Z)-octadecenoyl,2-(11Z)-octadecenoyl, 18:1(9Z)/18:1(11Z)) + (9Z)-octadecenoyl-coa → CoA + Triacylglycerol (18:1(9Z)/18:1(11Z)/18:1(9Z)) | cytosol | - | - | -
ACPT1819Z18111Z: Betaine lipid synthase (3-amino-3-carboxypropyltransferase) (18:1(9Z)/18:1(11Z)) | 1,2-Diacyl-sn-glycerol (1-(9Z)-octadecenoyl,2-(11Z)-octadecenoyl, 18:1(9Z)/18:1(11Z)) + S-Adenosyl-L-methionine → 5-Methylthioadenosine + Diacylglycerolhomoserine (18:1(9Z)/18:1(11Z)) + H+ | cytosol | - | - | -
TM1819Z18111Z: Betaine lipid synthase (trimethylase) (18:1(9Z)/18:1(11Z)) | 3 S-Adenosyl-L-methionine + Diacylglycerolhomoserine (18:1(9Z)/18:1(11Z)) → 3 S-Adenosyl-L-homocysteine + Diacylglyceryl-N,N,N-trimethylhomoserine (18:1(9Z)/18:1(11Z)) + 3 H+ | cytosol | - | - | -
DGTSDS1829Z12Z18111Z: Oleate desaturase (18:2(9Z,12Z)/18:1(11Z)) | Diacylglyceryl-N,N,N-trimethylhomoserine (18:1(9Z)/18:1(11Z)) + 2 NADH + O2 → Diacylglyceryl-N,N,N-trimethylhomoserine (18:2(9Z,12Z)/18:1(11Z)) + 2 H2O + 2 NAD+ | cytosol | - | - | -
DGTSDS1839Z12Z15Z18111Z: Linoleate desaturase (18:3(9Z,12Z,15Z)/18:1(11Z)) | Diacylglyceryl-N,N,N-trimethylhomoserine (18:2(9Z,12Z)/18:1(11Z)) + 2 NADH + O2 → Diacylglyceryl-N,N,N-trimethylhomoserine (18:3(9Z,12Z,15Z)/18:1(11Z)) + 2 H2O + 2 NAD+ | cytosol | - | - | -
PLDAGAT1819Z18111Z18111Z2: Phospholipid: diacylglycerol acyltransferase (18:1(11Z)) | 1,2-Diacyl-sn-glycerol (1-(9Z)-octadecenoyl,2-(11Z)-octadecenoyl, 18:1(9Z)/18:1(11Z)) + 1-(11Z)-octadecenoyl,2-(11Z)-octadecenoyl-sn-glycerol 3-phosphate → 1-octadec-11-enoyl-sn-glycerol 3-phosphate + Triacylglycerol (18:1(9Z)/18:1(11Z)/18:1(11Z)) | cytosol | - | - | -
PLDAGAT16018111Z18111Z3: Phospholipid: diacylglycerol acyltransferase (18:1(11Z)) | 1,2-Diacyl-sn-glycerol (1-hexadecanoyl,2-(11Z)-octadecenoyl, 16:0/18:1(11Z)) + 1-(9Z)-octadecenoyl,2-(11Z)-octadecenoyl-sn-glycerol 3-phosphate → 1-octadec-9-enoyl-sn-glycerol 3-phosphate + Triacylglycerol (16:0/18:1(11Z)/18:1(11Z)) | cytosol | - | - | -
PLDAGAT1601819Z18111Z3: Phospholipid: diacylglycerol acyltransferase (18:1(11Z)) | 1,2-Diacyl-sn-glycerol (1-hexadecanoyl,2-(9Z)-octadecenoyl, 16:0/18:1(9Z)) + 1-(9Z)-octadecenoyl,2-(11Z)-octadecenoyl-sn-glycerol 3-phosphate → 1-octadec-9-enoyl-sn-glycerol 3-phosphate + Triacylglycerol (16:0/18:1(9Z)/18:1(11Z)) | cytosol | - | - | -
PLDAGAT18111Z1819Z1819Z1: Phospholipid: diacylglycerol acyltransferase (18:1(9Z)) | 1,2-Diacyl-sn-glycerol (1-(11Z)-octadecenoyl,2-(9Z)-octadecenoyl, 18:1(11Z)/18:1(9Z)) + 1-hexadecanoyl,2-(9Z)-octadecenoyl-sn-glycerol 3-phosphate → 1-hexadecanoyl-sn-glycerol 3-phosphate + Triacylglycerol (18:1(11Z)/18:1(9Z)/18:1(9Z)) | cytosol | - | - | -
PLDAGAT18111Z1819Z1819Z3: Phospholipid: diacylglycerol acyltransferase (18:1(9Z)) | 1,2-Diacyl-sn-glycerol (1-(11Z)-octadecenoyl,2-(9Z)-octadecenoyl, 18:1(11Z)/18:1(9Z)) + 1-(11Z)-octadecenoyl,2-(9Z)-octadecenoyl-sn-glycerol 3-phosphate → 1-octadec-11-enoyl-sn-glycerol 3-phosphate + Triacylglycerol (18:1(11Z)/18:1(9Z)/18:1(9Z)) | cytosol | - | - | -
PLDAGAT18111Z1819Z1819Z4: Phospholipid: diacylglycerol acyltransferase (18:1(9Z)) | 1,2-Diacyl-sn-glycerol (1-(11Z)-octadecenoyl,2-(9Z)-octadecenoyl, 18:1(11Z)/18:1(9Z)) + 1,2-di-(9Z)-octadecenoyl-sn-glycerol 3-phosphate → 1-octadec-9-enoyl-sn-glycerol 3-phosphate + Triacylglycerol (18:1(11Z)/18:1(9Z)/18:1(9Z)) | cytosol | - | - | -
PLDAGAT1819Z1819Z1819Z3: Phospholipid: diacylglycerol acyltransferase (18:1(9Z)) | 1,2-Diacyl-sn-glycerol (1,2-di-(9Z)-octadecenoyl, 18:1(9Z)/18:1(9Z)) + 1-(11Z)-octadecenoyl,2-(9Z)-octadecenoyl-sn-glycerol 3-phosphate → 1-octadec-11-enoyl-sn-glycerol 3-phosphate + Triacylglycerol (18:1(9Z)/18:1(9Z)/18:1(9Z)) | cytosol | - | - | -
G3PAT180_1: Glycerol-3-phosphate: acyl-coa acyltransferase (18:0) | Glycerol 3-phosphate + Octadecanoyl-coa → 1-octadecanoyl-sn-glycerol 3-phosphate + CoA | cytosol | - | - | -
PLDAGAT1819Z1819Z1819Z4: Phospholipid: diacylglycerol acyltransferase (18:1(9Z)) | 1,2-Diacyl-sn-glycerol (1,2-di-(9Z)-octadecenoyl, 18:1(9Z)/18:1(9Z)) + 1,2-di-(9Z)-octadecenoyl-sn-glycerol 3-phosphate → 1-octadec-9-enoyl-sn-glycerol 3-phosphate + Triacylglycerol (18:1(9Z)/18:1(9Z)/18:1(9Z)) | cytosol | - | - | -
PLDAGAT1819Z1819Z1601: Phospholipid: diacylglycerol acyltransferase (16:0) | 1,2-Diacyl-sn-glycerol (1,2-di-(9Z)-octadecenoyl, 18:1(9Z)/18:1(9Z)) + 1-(11Z)-octadecenoyl,2-hexadecanoyl-sn-glycerol 3-phosphate → 1-octadec-11-enoyl-sn-glycerol 3-phosphate + Triacylglycerol (18:1(9Z)/18:1(9Z)/16:0) | cytosol | - | - | -
PLDAGAT1819Z1819Z1602: Phospholipid: diacylglycerol acyltransferase (16:0) | 1,2-Diacyl-sn-glycerol (1,2-di-(9Z)-octadecenoyl, 18:1(9Z)/18:1(9Z)) + 1-(9Z)-octadecenoyl,2-hexadecanoyl-sn-glycerol 3-phosphate → 1-octadec-9-enoyl-sn-glycerol 3-phosphate + Triacylglycerol (18:1(9Z)/18:1(9Z)/16:0) | cytosol | - | - | -
PLDAGAT1819Z1819Z1819Z1: Phospholipid: diacylglycerol acyltransferase (18:1(9Z)) | 1,2-Diacyl-sn-glycerol (1,2-di-(9Z)-octadecenoyl, 18:1(9Z)/18:1(9Z)) + 1-hexadecanoyl,2-(9Z)-octadecenoyl-sn-glycerol 3-phosphate → 1-hexadecanoyl-sn-glycerol 3-phosphate + Triacylglycerol (18:1(9Z)/18:1(9Z)/18:1(9Z)) | cytosol | - | - | -
PLDAGAT16018111Z1602: Phospholipid: diacylglycerol acyltransferase (16:0) | 1,2-Diacyl-sn-glycerol (1-hexadecanoyl,2-(11Z)-octadecenoyl, 16:0/18:1(11Z)) + 1-(9Z)-octadecenoyl,2-hexadecanoyl-sn-glycerol 3-phosphate → 1-octadec-9-enoyl-sn-glycerol 3-phosphate + Triacylglycerol (16:0/18:1(11Z)/16:0) | cytosol | - | - | -
TAGAH16018111Z160: Triacylglycerol acylhydrolase (16:0/18:1(11Z)/16:0) | H2O + Triacylglycerol (16:0/18:1(11Z)/16:0) → 1,2-Diacyl-sn-glycerol (1-hexadecanoyl,2-(11Z)-octadecenoyl, 16:0/18:1(11Z)) + H+ + Hexadecanoate (n-C16:0) | cytosol | - | - | -
ACOADAGAT16018111Z160: Acyl-CoA: diacylglycerol acyltransferase (16:0) | 1,2-Diacyl-sn-glycerol (1-hexadecanoyl,2-(11Z)-octadecenoyl, 16:0/18:1(11Z)) + Palmitoyl-CoA (n-C16:0CoA) → CoA + Triacylglycerol (16:0/18:1(11Z)/16:0) | cytosol | - | - | -
ACOADAGAT16018111Z1835Z9Z12Z: Acyl-CoA: diacylglycerol acyltransferase (18:3(5Z,9Z,12Z)) | 1,2-Diacyl-sn-glycerol (1-hexadecanoyl,2-(11Z)-octadecenoyl, 16:0/18:1(11Z)) + Pinolenyl-coa → CoA + Triacylglycerol (16:0/18:1(11Z)/18:3(5Z,9Z,12Z)) | cytosol | - | - | -
TAGAH16018111Z1835Z9Z12Z: Triacylglycerol acylhydrolase (16:0/18:1(11Z)/18:3(5Z,9Z,12Z)) | H2O + Triacylglycerol (16:0/18:1(11Z)/18:3(5Z,9Z,12Z)) → 1,2-Diacyl-sn-glycerol (1-hexadecanoyl,2-(11Z)-octadecenoyl, 16:0/18:1(11Z)) + H+ + Pinolenic acid (18:3(5Z,9Z,12Z)) | cytosol | - | - | -
DAGAH16018111Z: 1,2-diacyl-sn-glycerol acylhydrolase (16:0/18:1(11Z)) | 1,2-Diacyl-sn-glycerol (1-hexadecanoyl,2-(11Z)-octadecenoyl, 16:0/18:1(11Z)) + H2O → H+ + 1-monoacylglycerol (16:0) + Octadecenoate (n-C18:1) | cytosol | - | - | -
MAGAH160: 1-acylglycerol acylhydrolase (16:0) | H2O + 1-monoacylglycerol (16:0) → Glycerol + H+ + Hexadecanoate (n-C16:0) | cytosol | - | - | -
DAGK16018111Z: Diacylglycerol kinase (16:0/18:1(11Z)) | 1,2-Diacyl-sn-glycerol (1-hexadecanoyl,2-(11Z)-octadecenoyl, 16:0/18:1(11Z)) + ATP C10H12N5O13P3 → ADP C10H12N5O10P2 + H+ + 1-hexadecanoyl,2-(11Z)-octadecenoyl-sn-glycerol 3-phosphate | cytosol | - | - | -
PAPA16018111Z: Phosphatidate phosphatase (16:0/18:1(11Z)) | H2O + 1-hexadecanoyl,2-(11Z)-octadecenoyl-sn-glycerol 3-phosphate → 1,2-Diacyl-sn-glycerol (1-hexadecanoyl,2-(11Z)-octadecenoyl, 16:0/18:1(11Z)) + Phosphate | cytosol | - | - | -
PLDAGAT16018111Z1601: Phospholipid: diacylglycerol acyltransferase (16:0) | 1,2-Diacyl-sn-glycerol (1-hexadecanoyl,2-(11Z)-octadecenoyl, 16:0/18:1(11Z)) + 1-(11Z)-octadecenoyl,2-hexadecanoyl-sn-glycerol 3-phosphate → 1-octadec-11-enoyl-sn-glycerol 3-phosphate + Triacylglycerol (16:0/18:1(11Z)/16:0) | cytosol | - | - | -
PLDAGAT16018111Z1819Z1: Phospholipid: diacylglycerol acyltransferase (18:1(9Z)) | 1,2-Diacyl-sn-glycerol (1-hexadecanoyl,2-(11Z)-octadecenoyl, 16:0/18:1(11Z)) + 1-hexadecanoyl,2-(9Z)-octadecenoyl-sn-glycerol 3-phosphate → 1-hexadecanoyl-sn-glycerol 3-phosphate + Triacylglycerol (16:0/18:1(11Z)/18:1(9Z)) | cytosol | - | - | -
PLDAGAT1601819Z1602: Phospholipid: diacylglycerol acyltransferase (16:0) | 1,2-Diacyl-sn-glycerol (1-hexadecanoyl,2-(9Z)-octadecenoyl, 16:0/18:1(9Z)) + 1-(9Z)-octadecenoyl,2-hexadecanoyl-sn-glycerol 3-phosphate → 1-octadec-9-enoyl-sn-glycerol 3-phosphate + Triacylglycerol (16:0/18:1(9Z)/16:0) | cytosol | - | - | -
TAGAH1601819Z160: Triacylglycerol acylhydrolase (16:0/18:1(9Z)/16:0) | H2O + Triacylglycerol (16:0/18:1(9Z)/16:0) → 1,2-Diacyl-sn-glycerol (1-hexadecanoyl,2-(9Z)-octadecenoyl, 16:0/18:1(9Z)) + H+ + Hexadecanoate (n-C16:0) | cytosol | - | - | -
ACOADAGAT1601819Z160: Acyl-CoA: diacylglycerol acyltransferase (16:0) | 1,2-Diacyl-sn-glycerol (1-hexadecanoyl,2-(9Z)-octadecenoyl, 16:0/18:1(9Z)) + Palmitoyl-CoA (n-C16:0CoA) → CoA + Triacylglycerol (16:0/18:1(9Z)/16:0) | cytosol | - | - | -
ACOADAGAT1601819Z1819Z: Acyl-CoA: diacylglycerol acyltransferase (18:1(9Z)) | 1,2-Diacyl-sn-glycerol (1-hexadecanoyl,2-(9Z)-octadecenoyl, 16:0/18:1(9Z)) + (9Z)-octadecenoyl-coa → CoA + Triacylglycerol (16:0/18:1(9Z)/18:1(9Z)) | cytosol | - | - | -
ACOADAGAT1601819Z1835Z9Z12Z: Acyl-CoA: diacylglycerol acyltransferase (18:3(5Z,9Z,12Z)) | 1,2-Diacyl-sn-glycerol (1-hexadecanoyl,2-(9Z)-octadecenoyl, 16:0/18:1(9Z)) + Pinolenyl-coa → CoA + Triacylglycerol (16:0/18:1(9Z)/18:3(5Z,9Z,12Z)) | cytosol | - | - | -
TAGAH1601819Z1835Z9Z12Z: Triacylglycerol acylhydrolase (16:0/18:1(9Z)/18:3(5Z,9Z,12Z)) | H2O + Triacylglycerol (16:0/18:1(9Z)/18:3(5Z,9Z,12Z)) → 1,2-Diacyl-sn-glycerol (1-hexadecanoyl,2-(9Z)-octadecenoyl, 16:0/18:1(9Z)) + H+ + Pinolenic acid (18:3(5Z,9Z,12Z)) | cytosol | - | - | -
DAGAH1601819Z: 1,2-diacyl-sn-glycerol acylhydrolase (16:0/18:1(9Z)) | 1,2-Diacyl-sn-glycerol (1-hexadecanoyl,2-(9Z)-octadecenoyl, 16:0/18:1(9Z)) + H2O → H+ + 1-monoacylglycerol (16:0) + Octadecenoate (18:1(9Z)) | cytosol | - | - | -
PLDAGAT1601819Z18111Z2: Phospholipid: diacylglycerol acyltransferase (18:1(11Z)) | 1,2-Diacyl-sn-glycerol (1-hexadecanoyl,2-(9Z)-octadecenoyl, 16:0/18:1(9Z)) + 1-(11Z)-octadecenoyl,2-(11Z)-octadecenoyl-sn-glycerol 3-phosphate → 1-octadec-11-enoyl-sn-glycerol 3-phosphate + Triacylglycerol (16:0/18:1(9Z)/18:1(11Z)) | cytosol | - | - | -
PLDAGAT1601819Z1819Z1: Phospholipid: diacylglycerol acyltransferase (18:1(9Z)) | 1,2-Diacyl-sn-glycerol (1-hexadecanoyl,2-(9Z)-octadecenoyl, 16:0/18:1(9Z)) + 1-hexadecanoyl,2-(9Z)-octadecenoyl-sn-glycerol 3-phosphate → 1-hexadecanoyl-sn-glycerol 3-phosphate + Triacylglycerol (16:0/18:1(9Z)/18:1(9Z)) | cytosol | - | - | -
G3PAT1819Z: Glycerol-3-phosphate: acyl-coa acyltransferase (18:1(9Z)) | Glycerol 3-phosphate + (9Z)-octadecenoyl-coa → 1-octadec-9-enoyl-sn-glycerol 3-phosphate + CoA | cytosol | - | - | -
G3PAT160h: Glycerol-3-phosphate acyltransferase (C16:0) | Glycerol 3-phosphate + Palmitoyl-ACP (n-C16:0ACP) → 1-hexadecanoyl-sn-glycerol 3-phosphate + Acyl carrier protein | chloroplast | 2.3.1.15 | - | -
AGPAT1601819Zh: 1-hexadecanoyl-sn-glycerol 3-phosphate O-acyltransferase ((9Z)-C18:1) (ACP substrate) | 1-hexadecanoyl-sn-glycerol 3-phosphate + Cis-octadec-9-enoyl-[acyl-carrier protein] ((9Z)-n-C18:1) → Acyl carrier protein + 1-hexadecanoyl,2-(9Z)-octadecenoyl-sn-glycerol 3-phosphate | chloroplast | - | - | -
PAPA1601819Zh: Phosphatidate phosphatase (16:0/18:1(9Z)), chloroplast | H2O + 1-hexadecanoyl,2-(9Z)-octadecenoyl-sn-glycerol 3-phosphate → 1,2-Diacyl-sn-glycerol (1-hexadecanoyl,2-(9Z)-octadecenoyl, 16:0/18:1(9Z)) + Phosphate | chloroplast | - | - | -
DAGK1601819Zh: Diacylglycerol kinase (16:0/18:1(9Z)), chloroplast | 1,2-Diacyl-sn-glycerol (1-hexadecanoyl,2-(9Z)-octadecenoyl, 16:0/18:1(9Z)) + ATP C10H12N5O13P3 → ADP C10H12N5O10P2 + H+ + 1-hexadecanoyl,2-(9Z)-octadecenoyl-sn-glycerol 3-phosphate | chloroplast | - | - | -
AGPAT160h: 1-hexadecanoyl-sn-glycerol 3-phosphate O-acyltransferase (n-C16:0) (ACP substrate) | 1-hexadecanoyl-sn-glycerol 3-phosphate + Palmitoyl-ACP (n-C16:0ACP) → Acyl carrier protein + 1,2-dihexadecanoyl-sn-glycerol 3-phosphate | chloroplast | 2.3.1.51 | - | -
PAPA160h: Phosphatidate phosphatase (n-C16:0) | H2O + 1,2-dihexadecanoyl-sn-glycerol 3-phosphate → 1,2-Diacyl-sn-glycerol (dihexadecanoyl, n-C16:0) + Phosphate | chloroplast | 3.1.3.4 | - | -
DAGK160h: Diacylglycerol kinase (n-C16:0) | 1,2-Diacyl-sn-glycerol (dihexadecanoyl, n-C16:0) + ATP C10H12N5O13P3 → ADP C10H12N5O10P2 + H+ + 1,2-dihexadecanoyl-sn-glycerol 3-phosphate | chloroplast | 2.7.1.107 | - | -
SQDGS160: Sulfolipid synthase (16:0/16:0) | 1,2-Diacyl-sn-glycerol (dihexadecanoyl, n-C16:0) + UDP-6-sulfoquinovose → H+ + Sulfoquinovosyldiacylglycerol (n-C16 0) + UDP C9H11N2O12P2 | chloroplast | - | - | -
G3PAT180h: Glycerol-3-phosphate acyltransferase (C18:0) | Glycerol 3-phosphate + Octadecanoyl-ACP (n-C18:0ACP) → 1-octadecanoyl-sn-glycerol 3-phosphate + Acyl carrier protein | chloroplast | 2.3.1.15 | - | -
AGPAT1801819Zh: 1-octadecanoyl-sn-glycerol 3-phosphate O-acyltransferase ((9Z)-C18:1) (ACP substrate) | 1-octadecanoyl-sn-glycerol 3-phosphate + Cis-octadec-9-enoyl-[acyl-carrier protein] ((9Z)-n-C18:1) → Acyl carrier protein + 1-octadecanoyl,2-(9Z)-octadecenoyl-sn-glycerol 3-phosphate | chloroplast | - | - | -
PAPA1801819Zh: Phosphatidate phosphatase (18:0/18:1(9Z)), chloroplast | H2O + 1-octadecanoyl,2-(9Z)-octadecenoyl-sn-glycerol 3-phosphate → 1,2-Diacyl-sn-glycerol (1-octadecanoyl,2-(9Z)-octadecenoyl, 18:0/18:1(9Z)) + Phosphate | chloroplast | - | - | -
DAGK1801819Zh: Diacylglycerol kinase (18:0/18:1(9Z)), chloroplast | 1,2-Diacyl-sn-glycerol (1-octadecanoyl,2-(9Z)-octadecenoyl, 18:0/18:1(9Z)) + ATP C10H12N5O13P3 → ADP C10H12N5O10P2 + H+ + 1-octadecanoyl,2-(9Z)-octadecenoyl-sn-glycerol 3-phosphate | chloroplast | - | - | -
G3PAT181h: Glycerol-3-phosphate acyltransferase ((11Z)-C18:1) | Glycerol 3-phosphate + Cis-octadec-11-enoyl-[acyl-carrier protein] (n-C18:1) → 1-octadec-11-enoyl-sn-glycerol 3-phosphate + Acyl carrier protein | chloroplast | 2.3.1.15 | - | -
AGPAT18111Z160h: 1-octadec-11-enoyl-sn-glycerol 3-phosphate O-acyltransferase (n-C16:0) (ACP substrate) | 1-octadec-11-enoyl-sn-glycerol 3-phosphate + Palmitoyl-ACP (n-C16:0ACP) → Acyl carrier protein + 1-(11Z)-octadecenoyl,2-hexadecanoyl-sn-glycerol 3-phosphate | chloroplast | - | - | -
PAPA18111Z160h: Phosphatidate phosphatase (18:1(11Z)/16:0) | H2O + 1-(11Z)-octadecenoyl,2-hexadecanoyl-sn-glycerol 3-phosphate → 1,2-Diacyl-sn-glycerol (1-(11Z)-octadecenoyl,2-hexadecanoyl, 18:1(11Z)/16:0) + Phosphate | chloroplast | - | - | -
DAGK18111Z160h: Diacylglycerol kinase (18:1(11Z)/16:0) | 1,2-Diacyl-sn-glycerol (1-(11Z)-octadecenoyl,2-hexadecanoyl, 18:1(11Z)/16:0) + ATP C10H12N5O13P3 → ADP C10H12N5O10P2 + H+ + 1-(11Z)-octadecenoyl,2-hexadecanoyl-sn-glycerol 3-phosphate | chloroplast | - | - | -
SQDGS18111Z160: Sulfolipid synthase (18:1(11Z)/16:0) | 1,2-Diacyl-sn-glycerol (1-(11Z)-octadecenoyl,2-hexadecanoyl, 18:1(11Z)/16:0) + UDP-6-sulfoquinovose → H+ + Sulfoquinovosyldiacylglycerol (1-(11Z)-octadecenoyl,2-hexadecanoyl, 18:1(11Z)/16:0) + UDP C9H11N2O12P2 | chloroplast | - | - | -
AGPAT18111Z1819Zh: 1-octadec-11-enoyl-sn-glycerol 3-phosphate O-acyltransferase ((9Z)-C18:1) (ACP substrate) | 1-octadec-11-enoyl-sn-glycerol 3-phosphate + Cis-octadec-9-enoyl-[acyl-carrier protein] ((9Z)-n-C18:1) → Acyl carrier protein + 1-(11Z)-octadecenoyl,2-(9Z)-octadecenoyl-sn-glycerol 3-phosphate | chloroplast | - | - | -
PAPA18111Z1819Zh: Phosphatidate phosphatase (18:1(11Z)/18:1(9Z)), chloroplast | H2O + 1-(11Z)-octadecenoyl,2-(9Z)-octadecenoyl-sn-glycerol 3-phosphate → 1,2-Diacyl-sn-glycerol (1-(11Z)-octadecenoyl,2-(9Z)-octadecenoyl, 18:1(11Z)/18:1(9Z)) + Phosphate | chloroplast | - | - | -
DAGK18111Z1819Zh: Diacylglycerol kinase (18:1(11Z)/18:1(9Z)), chloroplast | 1,2-Diacyl-sn-glycerol (1-(11Z)-octadecenoyl,2-(9Z)-octadecenoyl, 18:1(11Z)/18:1(9Z)) + ATP C10H12N5O13P3 → ADP C10H12N5O10P2 + H+ + 1-(11Z)-octadecenoyl,2-(9Z)-octadecenoyl-sn-glycerol 3-phosphate | chloroplast | - | - | -
PEDS18111Z1829Z12Z: Oleate desaturase (18:1(11Z)/18:2(9Z,12Z)) (PE) | 2 NADH + O2 + Phosphatidylethanolamine (18:1(11Z)/18:1(9Z)) → 2 H2O + 2 NAD+ + Phosphatidylethanolamine (18:1(11Z)/18:2(9Z,12Z)) | cytosol | - | - | -
PED5DS18111Z1835Z9Z12Z: Delta5 desaturase (18:1(11Z)/18:3(5Z,9Z,12Z)) (PE) | 2 NADH + O2 + Phosphatidylethanolamine (18:1(11Z)/18:2(9Z,12Z)) → 2 H2O + 2 NAD+ + Phosphatidylethanolamine (18:1(11Z)/18:3(5Z,9Z,12Z)) | cytosol | - | - | -
PEDS18111Z1845Z9Z12Z15Z: Linoleate desaturase (18:1(11Z)/18:4(5Z,9Z,12Z,15Z)) (PE) | 2 NADH + O2 + Phosphatidylethanolamine (18:1(11Z)/18:3(5Z,9Z,12Z)) → 2 H2O + 2 NAD+ + Phosphatidylethanolamine (18:1(11Z)/18:4(5Z,9Z,12Z,15Z)) | cytosol | - | - | -
SQDGATCA1819Z160: Sulfolipid 2'-O-acyltransferase (2'-18:4(5,9,12,15)/18:1(9Z)/16:0) | Coniferonyl-coa + Sulfoquinovosyldiacylglycerol (1-(9Z)-octadecenoyl,2-hexadecanoyl, 18:1(9Z)/16:0) → 2'-O-all-cis-5,9,12,15-octadecatetraenoyl-sulfoquinovosyldiacylglycerol (2'-18:4(5,9,12,15)/18:1(9Z)/16:0) + CoA | cytosol | - | - | -
ASQDCADS1829Z12Z160: Oleate desaturase (2'-18:4(5Z,9Z,12Z,15Z)/18:2(9Z,12Z)/16:0) | 2'-O-all-cis-5,9,12,15-octadecatetraenoyl-sulfoquinovosyldiacylglycerol (2'-18:4(5,9,12,15)/18:1(9Z)/16:0) + 2 NADH + O2 → 2'-O-all-cis-5,9,12,15-octadecatetraenoyl-sulfoquinovosyldiacylglycerol (2'-18:4(5,9,12,15)/18:2(9Z,12Z)/16:0) + 2 H2O + 2 NAD+ | cytosol | - | - | -
ASQDCADS1839Z12Z15Z160: Linoleate desaturase (2'-18:4(5Z,9Z,12Z,15Z)/18:3(9Z,12Z,15Z)/16:0) | 2'-O-all-cis-5,9,12,15-octadecatetraenoyl-sulfoquinovosyldiacylglycerol (2'-18:4(5,9,12,15)/18:2(9Z,12Z)/16:0) + 2 NADH + O2 → 2'-O-all-cis-5,9,12,15-octadecatetraenoyl-sulfoquinovosyldiacylglycerol (2'-18:4(5,9,12,15)/18:3(9Z,12Z,15Z)/16:0) + 2 H2O + 2 NAD+ | cytosol | - | - | -
SQDGATPA1819Z160: Sulfolipid 2'-O-acyltransferase (2'-18:3(5,9,12)/18:1(9Z)/16:0) | Pinolenyl-coa + Sulfoquinovosyldiacylglycerol (1-(9Z)-octadecenoyl,2-hexadecanoyl, 18:1(9Z)/16:0) → 2'-O-all-cis-5,9,12-octadecatrienoyl-sulfoquinovosyldiacylglycerol (2'-18:3(5,9,12)/18:1(9Z)/16:0) + CoA | cytosol | - | - | -
ASQDPADS1829Z12Z160: Oleate desaturase (2'-18:3(5Z,9Z,12Z)/18:2(9Z,12Z)/16:0) | 2'-O-all-cis-5,9,12-octadecatrienoyl-sulfoquinovosyldiacylglycerol (2'-18:3(5,9,12)/18:1(9Z)/16:0) + 2 NADH + O2 → 2'-O-all-cis-5,9,12-octadecatrienoyl-sulfoquinovosyldiacylglycerol (2'-18:3(5,9,12)/18:2(9Z,12Z)/16:0) + 2 H2O + 2 NAD+ | cytosol | - | - | -
ASQDPADS1839Z12Z15Z160: Linoleate desaturase (2'-18:3(5Z,9Z,12Z)/18:3(9Z,12Z,15Z)/16:0) | 2'-O-all-cis-5,9,12-octadecatrienoyl-sulfoquinovosyldiacylglycerol (2'-18:3(5,9,12)/18:2(9Z,12Z)/16:0) + 2 NADH + O2 → 2'-O-all-cis-5,9,12-octadecatrienoyl-sulfoquinovosyldiacylglycerol (2'-18:3(5,9,12)/18:3(9Z,12Z,15Z)/16:0) + 2 H2O + 2 NAD+ | cytosol | - | - | -
UDPSQS: UDP-sulfoquinovose synthase | Sulfite + UDPglucose → H2O + UDP-6-sulfoquinovose | chloroplast | 3.13.1.1 | - | -
TRILIP | Triacylglycerol → 1,2-Diacyl-sn-glycerol (dihexadecanoyl, n-C16:0) + 0.041 Beta hydroxy dodecanoic acid + 0.015 Decanoic acid + 0.048 Dodecanoic acid + 0.017 Heptadecanoic acid + 0.016 Heptadecenoic acid + 0.281 Hexadecanoic acid + 0.192 Hexadecenoic acid + 0.008 Octadecanoic acid + 0.375 Octadecenoic acid + 0.003 Pentadecanoic acid + 0.003 Tetradecanoic acid | cytosol | - | - | -
MCHD | Myristoyl-CoA + 1-tetradecanoyl-sn-glycerol 3-phosphate → CoA + 1,2-ditetradecanoyl-sn-glycerol 3-phosphate | cytosol | - | - | -
DTPH_2 | ADP C10H12N5O10P2 + 1,2-ditetradecanoyl-sn-glycerol 3-phosphate → ATP C10H12N5O13P3 + 1,2-Diacyl-sn-glycerol ditetradecanoyl | cytosol | - | - | -
UDSDM | 1,2-Diacyl-sn-glycerol ditetradecanoyl + UDPglucose → Monoglucosyl-1,2 dimyristoylglycerol + UDP C9H11N2O12P2 | cytosol | - | - | -
UMGDS | Monoglucosyl-1,2 dimyristoylglycerol + UDPglucose → Diglucosyl-1,2 dimyristoylglycerol + UDP C9H11N2O12P2 | cytosol | - | - | -
PGMHDGM | Diglucosyl-1,2 dimyristoylglycerol + Phosphatidylglycerol ditetradecanoyl → Glycerophosphoglycoglycerolipid + Monoglucosyl-1,2 dimyristoylglycerol | cytosol | - | - | -
SRCHD | 1-octadecanoyl-sn-glycerol 3-phosphate + Stearoyl-CoA → CoA + 1,2-dioctadecanoyl-sn-glycerol 3-phosphate | cytosol | - | - | -
DOPH | ADP C10H12N5O10P2 + 1,2-dioctadecanoyl-sn-glycerol 3-phosphate → ATP C10H12N5O13P3 + 1,2-Diacyl-sn-glycerol dioctadecanoyl | cytosol | - | - | -
UDMGS | 1,2-Diacyl-sn-glycerol dioctadecanoyl + UDPglucose → Monoglucosyl-1,2 distearoylglycerol + UDP C9H11N2O12P2 | cytosol | - | - | -
UMGSDS | Monoglucosyl-1,2 distearoylglycerol + UDPglucose → Diglucosyl-1,2 distearoylglycerol + UDP C9H11N2O12P2 | cytosol | - | - | -
PGOHDGM | Diglucosyl-1,2 distearoylglycerol + Phosphatidylglycerol dioctadecanoyl → Glycerophosphoglycoglycerolipid + Monoglucosyl-1,2 distearoylglycerol | cytosol | - | - | -
G3PD1irm: Glycerol 3 phosphate dehydrogenase  NAD   mitochondrial | Dihydroxyacetone phosphate + H+ + NADH → Glycerol 3-phosphate + NAD+ | mitochondrion | 1.1.1.8, 1.1.1.94 | - | -
G3PDm: Glycerol 3 phosphate dehydrogenase  FAD   mitochondrial | FAD + Glycerol 3-phosphate → Dihydroxyacetone phosphate + FADH2 | mitochondrion | 1.1.5.3, 1.1.99.5 | - | -
PCDAGAT: Phosphatidylcholine diacylglycerol acyltransferase | 1 2 Diacylglycerol yeast specific C3540H6644O500 + Phosphatidylcholine yeast specific C4040H7844N100O800P100 → 1 Acyl sn glycerol 3 phosphocholine yeast specific C2420H4922N100O700P100 + Triglyceride yeast specific C5160H9566O600 | cytosol | - | - | -
TAGL_SC: Triacylglycerol lipase  yeast specific | H2O + 0.01 Triglyceride yeast specific C5160H9566O600 → 0.01 1 2 Diacylglycerol yeast specific C3540H6644O500 + 0.02 Decanoate (n-C10:0) + 0.06 Dodecanoate (n-C12:0) + H+ + 0.27 Hexadecanoate (n-C16:0) + 0.17 Hexadecenoate (n-C16:1) + 0.05 Octadecanoate (n-C18:0) + 0.24 Octadecenoate (n-C18:1) + 0.09 Octadecadienoate n C182 C18H31O2 + 0.1 Tetradecanoate (n-C14:0) | cytosol | - | - | -
TRIGS_SC: Triglycerol synthesis | 0.01 1 2 Diacylglycerol yeast specific C3540H6644O500 + 0.02 Decanoyl-CoA (n-C10:0CoA) + 0.06 Dodecanoyl-CoA (n-C12:0CoA) + 0.17 Hexadecenoyl-CoA (n-C16:1CoA) + 0.09 Octadecynoyl CoA n C182CoA C39H62N7O17P3S + 0.24 Octadecenoyl-CoA (n-C18:1CoA) + 0.27 Palmitoyl-CoA (n-C16:0CoA) + 0.05 Stearoyl-CoA (n-C18:0CoA) + 0.1 Tetradecanoyl-CoA (n-C14:0CoA) → CoA + 0.01 Triglyceride yeast specific C5160H9566O600 | cytosol | - | - | -